Inositol phosphate metabolism in Leuconostoc citreum LBAE C10
Subsystem of AGORA2 Leuconostoc citreum LBAE C10, a genome-scale metabolic model of Leuconostoc citreum LBAE C10, version 2.01. It holds 3 reactions and 1 gene.
Reactions are grouped by the subsystem they have in other AGORA2 strains.

reaction | equation | compartment | EC | gene rule | PMID
Myo-Inositol 1-Phosphatase | H2O + 1D-myo-inositol 1-phosphate(2-) → myo-inositol + phosphate | cytoplasm | 3.1.3.25 | LEUCOC10_RS03525 | -
Myo-Inositol 3-Phosphatase | H2O + 1D-myo-inositol 3-phosphate(2-) → myo-inositol + phosphate | cytoplasm | 3.1.3.25 | LEUCOC10_RS03525 | -
Myo-Inositol 4-Phosphatase | H2O + 1D-myo-inositol 4-phosphate(2-) → myo-inositol + phosphate | cytoplasm | 3.1.3.25 | LEUCOC10_RS03525 | -